Gut microbiome atlas model msp_0003: Pyrimidine metabolism
Organism: Bacteroides cellulosilyticus (metagenomic species pangenome msp_0003)
60 reactions.
The model file names no subsystems; reactions are grouped by the subsystem or pathway that their identifiers have in BiGG, VMH, KEGG or MetaCyc, so a group may be only a fragment of its pathway.

reaction | equation | compartment | EC | gene rule | PMID
rxn00107 | ATP + 2'-Deoxy-5-hydroxymethylcytidine-5'-diphosphate ⇌ ADP + 2'-Deoxy-5-hydroxymethylcytidine-5'-triphosphate | cytosol | 2.7.4.6 | - | -
ATP:nucleoside-diphosphate phosphatransferase | ATP + UDP ⇌ ADP + UTP | cytosol | 2.7.4.6 | - | -
UTP:cytidine 5'-phosphotransferase | UTP + Cytidine → UDP + CMP | cytosol | 2.7.1.48 | - | -
UTP:ammonia ligase(ADP-forming) | ATP + NH3 + UTP ⇌ ADP + Phosphate + CTP + 2 H+ | cytosol | 6.3.4.2 | - | -
CTP pyrophosphohydrolase | H2O + CTP → PPi + CMP | cytosol | 3.6.1.8 | - | -
CTP aminohydrolase | H2O + CTP + H+ → NH3 + UTP | cytosol | 3.5.4.13 | - | -
UTP:ammonia ligase(ADP-forming) | H2O + ATP + L-Glutamine + UTP → ADP + Phosphate + L-Glutamate + CTP + 2 H+ | cytosol | 6.3.4.2 | - | -
ATP:nucleoside-diphosphate phosphatransferase | ATP + CDP ⇌ ADP + CTP | cytosol | 2.7.4.6 | - | -
Uridine triphosphate pyrophosphohydrolase | H2O + UTP → PPi + UMP | cytosol | 3.6.1.8, 3.6.1.19 | - | -
ATP:nucleoside-phosphate phosphotransferase | ATP + UMP ⇌ ADP + UDP | cytosol | 2.7.4.4, 2.7.4.14, 2.7.4.22, 2.7.4.- | - | -
Uridine 5'-monophosphate phosphohydrolase | H2O + UMP → Phosphate + H+ + Uridine | cytosol | 3.1.3.5, 3.1.3.5 | - | -
ATP:uridine 5'-phosphotransferase | ATP + Uridine → ADP + UMP | cytosol | 2.7.1.48 | - | -
Orotidine-5'-phosphate carboxy-lyase | H+ + Orotidylic acid ⇌ CO2 + UMP | cytosol | 4.1.1.23 | - | -
UTP:uridine 5'-phosphotransferase | UTP + Uridine → UDP + UMP | cytosol | 2.7.1.48 | - | -
GTP:uridine 5'-phosphotransferase | GTP + Uridine → GDP + UMP | cytosol | 2.7.1.48 | - | -
ITP:uridine 5'-phosphotransferase | ITP + Uridine → IDP + UMP | cytosol | 2.7.1.48 | - | -
Uridine:orthophosphate ribosyltransferase | Phosphate + H+ + Uridine ⇌ Uracil + Ribose 1-phosphate | cytosol | 2.4.2.2, 2.4.2.3 | - | -
UMP:pyrophosphate phosphoribosyltransferase | Uracil + PRPP → PPi + UMP | cytosol | 2.4.2.9 | - | -
5,6-Dihydrouracil:NAD+ oxidoreductase | NADH + H+ + Uracil → NAD + Hydrouracil | cytosol | 1.3.1.1 | - | -
5,6-Dihydrouracil amidohydrolase | H2O + Hydrouracil → H+ + 3-Ureidopropanoate | cytosol | 3.5.2.2 | - | -
deoxyuridine:orthophosphate 2-deoxy-D-ribosyltransferase | Phosphate + H+ + Deoxyuridine ⇌ Uracil + deoxyribose-1-phosphate | cytosol | 2.4.2.1, 2.4.2.4, 2.4.2.23, 2.4.2.2 | - | -
Thymidine:orthophosphate deoxyribosyltransferase | Phosphate + H+ + Thymidine ⇌ Thymine + deoxyribose-1-phosphate | cytosol | 2.4.2.4 | - | -
5,6-Dihydrothymine:NAD+ oxidoreductase | NADH + H+ + Thymine → NAD + Dihydrothymine | cytosol | 1.3.1.1 | - | -
5,6-Dihydrothymine amidohydrolase | H2O + Dihydrothymine → H+ + 3-Ureidoisobutyrate | cytosol | 3.5.2.2 | - | -
Cytidine:orthophosphate alpha-D-ribosyltransferase | Phosphate + H+ + Cytidine ⇌ Cytosine + Ribose 1-phosphate | cytosol | 2.4.2.2 | - | -
Cytidine-5'-monophosphate phosphoribo(deoxyribo)hydrolase | H2O + CMP ⇌ ribose-5-phosphate + Cytosine | cytosol | 3.2.2.10 | - | -
Cytosine aminohydrolase | H2O + H+ + Cytosine → NH3 + Uracil | cytosol | 3.5.4.1 | - | -
dGTP:uridine 5'-phosphotransferase | dGTP + Uridine → UMP + dGDP | cytosol | 2.7.1.48 | - | -
dUTP:uridine 5'-phosphotransferase | Uridine + dUTP → UMP + dUDP | cytosol | 2.7.1.48 | - | -
ATP:dTMP phosphotransferase | ATP + dUMP ⇌ ADP + dUDP | cytosol | 2.7.4.4, 2.7.4.9 | - | -
ATP:nucleoside-diphosphate phosphatransferase | ATP + dUDP ⇌ ADP + dUTP | cytosol | 2.7.4.6 | - | -
dUTP nucleotidohydrolase | H2O + dUTP → PPi + dUMP | cytosol | 3.6.1.19, 3.6.1.23 | - | -
5'-nucleotidase (dUMP) | H2O + dUMP → Phosphate + H+ + Deoxyuridine | cytosol | 3.1.3.5, 3.1.3.5 | - | -
ATP:deoxyuridine 5'-phosphotransferase | ATP + Deoxyuridine → ADP + dUMP | cytosol | 2.7.1.21 | - | -
dUTP:cytidine 5'-phosphotransferase | dUTP + Cytidine → CMP + dUDP | cytosol | 2.7.1.48 | - | -
Ribonucleotide reductase: UTP | UTP + trdrd → H2O + dUTP + trdox | cytosol | 1.17.4.2 | - | -
UDPglucose pyrophosphohydrolase | H2O + UDP-glucose → Glucose-1-phosphate + UMP | cytosol | 3.6.1.8, 3.6.1.9, 3.6.1.45 | - | -
Cytidine-5'-monophosphate phosphohydrolase | H2O + CMP → Phosphate + H+ + Cytidine | cytosol | 3.1.3.5, 3.1.3.5 | - | -
ATP:cytidine 5'-phosphotransferase | ATP + Cytidine → ADP + CMP | cytosol | 2.7.1.48 | - | -
GTP:cytidine 5'-phosphotransferase | GTP + Cytidine → GDP + CMP | cytosol | 2.7.1.48 | - | -
ITP:cytidine 5'-phosphotransferase | ITP + Cytidine → CMP + IDP | cytosol | 2.7.1.48 | - | -
Cytidine aminohydrolase | H2O + H+ + Cytidine → NH3 + Uridine | cytosol | 3.5.4.5 | - | -
dGTP:cytidine 5'-phosphotransferase | dGTP + Cytidine → CMP + dGDP | cytosol | 2.7.1.48 | - | -
ATP:CMP phosphotransferase | ATP + CMP ⇌ ADP + CDP | cytosol | 2.7.4.14 | - | -
Carbon-dioxide:L-glutamine amido-ligase (ADP-forming, | H2O + 2 ATP + L-Glutamine + H2CO3 → 2 ADP + Phosphate + L-Glutamate + H+ + Carbamoylphosphate | cytosol | 6.3.5.5 | - | -
Carbamoyl-phosphate:L-aspartate carbamoyltransferase | L-Aspartate + Carbamoylphosphate → Phosphate + 2 H+ + N-Carbamoyl-L-aspartate | cytosol | 2.1.3.2 | - | -
(S)-Dihydroorotate amidohydrolase | H2O + S-Dihydroorotate ⇌ H+ + N-Carbamoyl-L-aspartate | cytosol | 3.5.2.3 | - | -
P1,P4-Bis(5'-nucleosyl)-tetraphosphate nucleotidohydrolase | H2O + UppppU → UTP + UMP | cytosol | 3.6.1.17 | - | -
5-Methylcytosine aminohydrolase | H2O + H+ + 5-Methylcytosine → NH3 + Thymine | cytosol | 3.5.4.1 | - | -
ATP:dTMP phosphotransferase | ATP + dTMP ⇌ ADP + dTDP | cytosol | 2.7.4.12, 2.7.4.9 | - | -
Deoxycytidine aminohydrolase | H2O + H+ + Deoxycytidine → NH3 + Deoxyuridine | cytosol | 3.5.4.14, 3.5.4.5 | - | -
2',3'-Cyclic UMP 3'-nucleotidohydrolase | H2O + 2',3'-Cyclic UMP → 3'-UMP | cytosol | 3.1.4.16 | - | -
Uridine 3'-monophosphate phosphohydrolase | H2O + 3'-UMP → Phosphate + H+ + Uridine | cytosol | 3.1.3.6 | - | -
2',3'-Cyclic CMP 3'-nucleotidohydrolase | H2O + 2',3'-Cyclic CMP → 3'-CMP | cytosol | 3.1.4.16 | - | -
Cytidine 3'-phosphate phosphohydrolase | H2O + 3'-CMP → Phosphate + H+ + Cytidine | cytosol | 3.1.3.6 | - | -
TRDR | NADP + trdrd → NADPH + H+ + trdox | cytosol | 1.6.4.5, 1.8.1.9 | - | -
2'-Deoxyuridine 5'-diphosphate:oxidized-thioredoxin | UDP + trdrd → H2O + dUDP + trdox | cytosol | 1.17.4.1 | - | -
(S)-Dihydroorotate:oxygen oxidoreductase | O2 + S-Dihydroorotate → H2O2 + Orotate | cytosol | 1.3.3.1, 1.3.99.11 | - | -
(S)-Dihydroorotate:(acceptor) oxidoreductase | NADH + H+ + Orotate → NAD + S-Dihydroorotate | cytosol | 1.3.1.14, 1.3.99.11, 1.3.3.2 | - | -
Orotidine-5'-phosphate:pyrophosphate phosphoribosyltransferase | PRPP + Orotate → PPi + Orotidylic acid | cytosol | 2.4.2.10 | - | -